Methionine and cysteine metabolism in Enterococcus faecalis B 4 111
Subsystem of AGORA2 Enterococcus faecalis B 4 111, a genome-scale metabolic model of Enterococcus faecalis B 4 111, version 2.01. It holds 12 reactions and 17 genes.

1. S-adenosylhomocysteine nucleosidase reversible (AHCYSNS_r), EC 3.2.2.9
   S-Adenosyl-L-homocysteine + Water <-> Adenine + S-Ribosyl-L-homocysteine  (cytosol)
   Genes: WOA_RS16285 and WOA_RS16285
   MetaNetX MNXR579

2. S-ribosylhomocysteine cleavage enzyme (RHCCE), EC 4.4.1.21
   S-Ribosyl-L-homocysteine -> 4,5-dihydroxy-2,3-pentanedione + L-homocysteine  (cytosol)
   Genes: WOA_RS10480
   MetaNetX MNXR4623

3. Cystathionine Beta-Synthase (CYSTS), EC 4.2.1.22
   L-homocysteine + L-serine -> L-cystathionine + Water  (cytosol)
   Genes: 1169302.3.1757_5.peg or 1169302.3.697_8.peg
   Rhea 10115; KEGG R01290; MetaNetX MNXR97019

4. Cystathionine G-Lyase (CYSTGL), EC 4.4.1.1
   L-cystathionine + Water -> 2-Oxobutanoate + L-cysteine + Ammonium  (cytosol)
   Genes: WOA_RS06940
   Rhea 14008; KEGG R01001; MetaNetX MNXR97012

5. Cysteine Desulfhydrase (CYSDS), EC 4.4.1.1
   L-cysteine + Water -> Hydrogen sulfide + Ammonium + Pyruvate  (cytosol)
   Genes: WOA_RS06940 or (WOA_RS03375 or WOA_RS05420)
   MetaNetX MNXR82085

6. cysteine synthase (CYSS), EC 2.5.1.47
   O-Acetyl-L-serine + Hydrogen sulfide -> Acetate + L-cysteine + proton  (cytosol)
   Genes: 1169302.3.1757_5.peg or 1169302.3.697_8.peg
   MetaNetX MNXR30965

7. cysteine synthase (Thiosulfate) (CYSS3r), EC 2.5.1.47
   O-Acetyl-L-serine + Reduced thioredoxin + thiosulfate(2-) <-> Acetate + L-cysteine + proton + Sulfite + Oxidized thioredoxin  (cytosol)
   Genes: WOA_RS12285
   MetaNetX MNXR82091

8. L-methionine-S-oxide reductase, reversible (METSOXR1r), EC 1.8.4.13, 1.8.4.14
   L-Methionine Sulfoxide + Reduced thioredoxin <-> Water + L-methionine + Oxidized thioredoxin  (cytosol)
   Genes: WOA_RS12740
   MetaNetX MNXR83306

9. Methionine Adenosyltransferase (METAT), EC 2.5.1.6
   ATP + Water + L-methionine -> S-Adenosyl-L-methionine + hydrogenphosphate + Diphosphate  (cytosol)
   Genes: WOA_RS08360
   Rhea 21083; KEGG R00177; MetaNetX MNXR101407

10. cystathionine b-lyase (CYSTL), EC 4.4.1.8
   L-cystathionine + Water -> L-homocysteine + Ammonium + Pyruvate  (cytosol)
   Genes: 1169302.3.423_18.peg
   MetaNetX MNXR93712

11. Serine acetyltransferase (EC 2.3.1.30) (SERATi)
   Acetyl-CoA + L-serine -> O-Acetyl-L-serine + Coenzyme A  (cytosol)
   Genes: 1169302.3.1350_3.peg or 1169302.3.510_1.peg
   MetaNetX MNXR4808

12. L-Serine Ammonia-Lyase Ec:4.3.1.17 (r0060)
   L-serine -> Ammonium + Pyruvate  (cytosol)
   Genes: (WOA_RS06140 or WOA_RS16400) and (WOA_RS06145 or WOA_RS16405)
   MetaNetX MNXR84190